Path2Models BMID000000141746: Glycerolipid metabolism
Organism: Rickettsia prowazekii str. GvV257
1 reaction and 1 gene.
The model assigns no subsystems; reactions are grouped by the KEGG pathway of their KEGG reaction, so a group may be only a fragment of its pathway. Arrows are two-way because the pipeline did not curate directions.

- a 1,2-diacylglycerol-3-phosphate + CoA ⇌ 1-acyl-sn-glycerol 3-phosphate + acyl-CoA in the intracellular. acyl-CoA:1-acyl-sn-glycerol-3-phosphate 2-O-acyltransferase (EC 2.3.1.51), encoded by MA5_03635. KEGG R02241.